Nucleotide sugar metabolism in Streptococcus agalactiae MRI Z1 038
Subsystem of AGORA2 Streptococcus agalactiae MRI Z1 038, a genome-scale metabolic model of Streptococcus agalactiae MRI Z1 038, version 2.01. It holds 4 reactions and 9 genes.

1. CDP-3,6-dideoxy-D-glucose 2-epimerase
   CDP-3,6-dideoxy-D-glucose <-> CDP-3,6-dideoxy-D-mannose  (cytosol)
   Genes: WP_000717635.1 or SAG0145_RS219740

2. Glucose-1-Phosphate Thymidylyltransferase, EC 2.7.7.24
   dTTP + D-Glucose 1-phosphate + proton -> dTDP-glucose(2-) + Diphosphate  (cytosol)
   Genes: SAG0145_RS0210950 or rfbA [WP_000676112.1]

3. DTDPglucose 4, 6-Dehydratase, EC 4.2.1.46
   dTDP-glucose(2-) -> dTDP-4-dehydro-6-deoxy-alpha-D-glucose(2-) + Water  (cytosol)
   Genes: SAG0145_RS213380 or WP_000134281.1 or SAG0145_RS221195

4. ATP:D-ribose-5-phosphate 1-phosphotransferase
   ATP + alpha-D-Ribose 5-phosphate <-> ADP + proton + D-Ribose 1,5-bisphosphate  (cytosol)
   Genes: SAG0145_RS218475 or QOR44_RS05390 [WP_000068109.1]

Genes: WP_000717635.1, SAG0145_RS219740, SAG0145_RS0210950, rfbA, SAG0145_RS218475, QOR44_RS05390, SAG0145_RS213380, WP_000134281.1, SAG0145_RS221195